Pathway: Degradation of aromatic compounds - Erwinia sorbitola
KEGG pathway erwi01220
Organism: Erwinia sorbitola (Prokaryotes > Bacteria > Enterobacteria > Erwinia)
Derived from the reference map by orthology, which does not show that the pathway is active here.
Class: Pathway map

## Reactions
2-Hydroxymuconate <=> gamma-Oxalocrotonate (R03966, EC 5.3.2.6). Catalysed by 4-oxalocrotonate tautomerase: GN242_20805.
Acetaldehyde => Acetyl-CoA. Acetaldehyde + CoA + NAD+ <=> Acetyl-CoA + NADH + H+ (R00228, EC 1.2.1.10). Catalysed by acetaldehyde dehydrogenase / alcohol dehydrogenase: adhE (GN242_10915).
2-Hydroxy-5-methyl-cis,cis-muconate <=> 2-Oxo-5-methyl-cis-muconate (R05389, EC 5.3.2.6). Catalysed by 4-oxalocrotonate tautomerase: GN242_20805.
2-Carboxy-2,5-dihydro-5-oxofuran-2-acetate => 2-Oxo-2,3-dihydrofuran-5-acetate. 2-Carboxy-2,5-dihydro-5-oxofuran-2-acetate <=> 2-Oxo-2,3-dihydrofuran-5-acetate + CO2 (R03470, EC 4.1.1.44). Catalysed by 4-carboxymuconolactone decarboxylase: GN242_17510, GN242_20820, GN242_21435.
Phenol => 4-Hydroxybenzoate. 4-Hydroxybenzoate <=> Phenol + CO2 (R01238, EC 4.1.1.61). Catalysed by flavin prenyltransferase: GN242_06260.
1-Hydroxymethylnaphthalene => 1-Naphthaldehyde. 1-Hydroxymethylnaphthalene + NAD+ <=> 1-Naphthaldehyde + NADH + H+ (R06917, EC 1.1.1.1). Catalysed by S-(hydroxymethyl)glutathione dehydrogenase / alcohol dehydrogenase: GN242_06855; acetaldehyde dehydrogenase / alcohol dehydrogenase: adhE; alcohol dehydrogenase, propanol-preferring: adhP (GN242_10355).
(2-Naphthyl)methanol => 2-Naphthaldehyde. (2-Naphthyl)methanol + NAD+ <=> 2-Naphthaldehyde + NADH + H+ (R06927, EC 1.1.1.1). Catalysed by S-(hydroxymethyl)glutathione dehydrogenase / alcohol dehydrogenase: GN242_06855; acetaldehyde dehydrogenase / alcohol dehydrogenase: adhE; alcohol dehydrogenase, propanol-preferring: adhP.
